Lactobacillus plantarum DOMLa (Tjmoutinho/Lactobacillus): Glycerophospholipid metabolism
Organism: Lactiplantibacillus plantarum DOMLa
10 reactions and 10 genes.
The model file names no subsystems; reactions are grouped by the subsystem or pathway that their identifiers have in BiGG, VMH, KEGG or MetaCyc, so a group may be only a fragment of its pathway.

reaction | equation | compartment | EC | gene rule | PMID
sn-Glycero-3-phosphocholine glycerophosphohydrolase | H2O + Glycerophosphocholine → H+ + Glycerol-3-phosphate + Choline | cytosol | 3.1.4.2, 3.1.4.46 | 1300221_._4_._peg_._1166 or 1300221_._4_._peg_._1372 or 1300221_._4_._peg_._2162 | -
sn-Glycerol-3-phosphate:oxygen 2-oxidoreductase | O2 + Glycerol-3-phosphate → H2O2 + Glycerone-phosphate | cytosol | 1.1.3.21 | 1300221_._4_._peg_._341 | -
sn-Glycerol-3-phosphate:NADP+ 2-oxidoreductase | NADP + Glycerol-3-phosphate ⇌ NADPH + H+ + Glycerone-phosphate | cytosol | 1.1.1.94 | 1300221_._4_._peg_._648 or 1300221_._4_._peg_._648 | -
sn-Glycerol-3-phosphate:NAD+ 2-oxidoreductase | NAD + Glycerol-3-phosphate ⇌ NADH + H+ + Glycerone-phosphate | cytosol | 1.1.1.8, 1.1.1.94 | 1300221_._4_._peg_._648 or 1300221_._4_._peg_._648 | -
Acyl-CoA:glycerone-phosphate O-acyltransferase | Glycerone-phosphate + Acyl-CoA ⇌ CoA + Acylglycerone phosphate | cytosol | 2.3.1.42 | 1300221_._4_._peg_._2128 | -
sn-Glycero-3-phosphoethanolamine glycerophosphohydrolase | H2O + Glycerophosphoethanolamine ⇌ H+ + Glycerol-3-phosphate + Aminoethanol | cytosol | 3.1.4.2, 3.1.4.46 | 1300221_._4_._peg_._1166 or 1300221_._4_._peg_._1372 or 1300221_._4_._peg_._2162 | -
CTP:sn-glycerol-3-phosphate cytidylyltransferase | CTP + Glycerol-3-phosphate ⇌ PPi + CDPglycerol | cytosol | 2.7.7.39 | 1300221_._4_._peg_._1099 | -
ethanolamine ammonia-lyase (acetaldehyde-forming) | Aminoethanol ⇌ NH3 + Acetaldehyde | cytosol | 4.3.1.7 | 1300221_._4_._peg_._2747 | -
ATP:choline phosphotransferase | ATP + Choline ⇌ ADP + H+ + Phosphocholine | cytosol | 2.7.1.32 | 1300221_._4_._peg_._1513 | -
CTP:ethanolamine-phosphate cytidylyltransferase | CTP + Phosphoethanolamine ⇌ PPi + CDPethanolamine | cytosol | 2.7.7.14 | 1300221_._4_._peg_._1331 | -

Genes: 1300221_._4_._peg_._2747, 1300221_._4_._peg_._341, 1300221_._4_._peg_._648, 1300221_._4_._peg_._1166, 1300221_._4_._peg_._1372, 1300221_._4_._peg_._2162, 1300221_._4_._peg_._1331, 1300221_._4_._peg_._1513, 1300221_._4_._peg_._2128, 1300221_._4_._peg_._1099